One subsystem of AGORA2 Staphylococcus aureus subsp aureus CGS03, a genome-scale metabolic model of Staphylococcus aureus subsp aureus CGS03, version 2.01: 124 reactions and 11 genes.

- 2-methylpropionyl-ACP,isobutyryl-ACP + H+ + Malonyl-[acyl-carrier protein] → 4-methyl-3-oxo-pentanoyl-ACP + acyl carrier protein + CO2 in the cytosol. 2-methylpropionyl-ACPmalonyl-[acyl-carrier-protein] C-acyltransferase (decarboxylating) (EC 2.3.1.41), encoded by CGSSA03_RS20110 and CGSSA03_RS20115.
- 4-methyl-3-oxo-pentanoyl-ACP + H+ + NADPH ⇌ 4-methyl-3-hydroxy-pentanoyl-ACP + NADP+ in the cytosol. 4-methyl-3-oxo-pentanoyl-ACPNADP+ oxidoreductase (EC 1.1.1.100), encoded by CGSSA03_RS16240.
- 3-methylbutanoyl-ACP,isovaleryl-ACP + H+ + Malonyl-[acyl-carrier protein] → 5-methyl-3-oxo-hexanoyl-ACP + acyl carrier protein + CO2 in the cytosol. 3-methylbutanoyl-ACPmalonyl-[acyl-carrier-protein] C-acyltransferase (decarboxylating) (EC 2.3.1.41), encoded by CGSSA03_RS20115 and CGSSA03_RS20110.
- 5-methyl-3-oxo-hexanoyl-ACP + H+ + NADPH ⇌ 5-methyl-3-hydroxy-hexanoyl-ACP + NADP+ in the cytosol. 5-methyl-3-oxo-hexanoyl-ACPNADP+ oxidoreductase (EC 1.1.1.100), encoded by CGSSA03_RS16240.
- 5-methyl-3-hydroxy-hexanoyl-ACP → 5-methyl-trans-hex-2-enoyl-ACP + H2O in the cytosol. 5-methyl-3-hydroxy-hexanoyl-ACP hydro-lyase (EC 4.2.1.59), no gene assigned.
- 5-methyl-trans-hex-2-enoyl-ACP + H+ + NADH → 5-methyl-hexanoyl-ACP + NAD+ in the cytosol. 5-methyl-trans-hex-2-enoyl-ACPNAD+ oxidoreductase (A-specific) (EC 1.3.1.9), encoded by CGSSA03_RS19980.
- 5-methyl-hexanoyl-ACP + H+ + Malonyl-[acyl-carrier protein] → 7-methyl-3-oxo-octanoyl-ACP + acyl carrier protein + CO2 in the cytosol. 5-methyl-hexanoyl-ACPmalonyl-[acyl-carrier-protein] C-acyltransferase (decarboxylating) (EC 2.3.1.41), encoded by CGSSA03_RS20110 and CGSSA03_RS20115.
- 7-methyl-3-oxo-octanoyl-ACP + H+ + NADPH ⇌ 7-methyl-3-hydroxy-octanoyl-ACP + NADP+ in the cytosol. 7-methyl-3-oxo-octanoyl-ACPNADP+ oxidoreductase (EC 1.1.1.100), encoded by CGSSA03_RS16240.
- 7-methyl-3-hydroxy-octanoyl-ACP → 7-methyl-trans-oct-2-enoyl-ACP + H2O in the cytosol. 7-methyl-3-hydroxy-octanoyl-ACP hydro-lyase (EC 4.2.1.59), no gene assigned.
- 7-methyl-trans-oct-2-enoyl-ACP + H+ + NADH → 7-methyl-octanoyl-ACP + NAD+ in the cytosol. 7-methyl-trans-oct-2-enoyl-ACPNAD+ oxidoreductase (A-specific) (EC 1.3.1.9), encoded by CGSSA03_RS19980.
- 7-methyl-octanoyl-ACP + H+ + Malonyl-[acyl-carrier protein] → 9-methyl-3-oxo-decanoyl-ACP + acyl carrier protein + CO2 in the cytosol. 7-methyl-octanoyl-ACPmalonyl-[acyl-carrier-protein] C-acyltransferase (decarboxylating) (EC 2.3.1.41), encoded by CGSSA03_RS20110 and CGSSA03_RS20115.
- 9-methyl-3-oxo-decanoyl-ACP + H+ + NADPH ⇌ 9-methyl-3-hydroxy-decanoyl-ACP + NADP+ in the cytosol. 9-methyl-3-oxo-decanoyl-ACPNADP+ oxidoreductase (EC 1.1.1.100), encoded by CGSSA03_RS16240.
- 9-methyl-3-hydroxy-decanoyl-ACP → 9-methyl-trans-dec-2-enoyl-ACP + H2O in the cytosol. 9-methyl-3-hydroxy-decanoyl-ACP hydro-lyase (EC 4.2.1.59), no gene assigned.
- 9-methyl-trans-dec-2-enoyl-ACP + H+ + NADH → 9-methyl-decanoyl-ACP + NAD+ in the cytosol. 9-methyl-trans-dec-2-enoyl-ACPNAD+ oxidoreductase (A-specific) (EC 1.3.1.9), encoded by CGSSA03_RS19980.
- 9-methyl-decanoyl-ACP + H+ + Malonyl-[acyl-carrier protein] → 11-methyl-3-oxo-dodecanoyl-ACP + acyl carrier protein + CO2 in the cytosol. 9-methyl-decanoyl-ACPmalonyl-[acyl-carrier-protein] C-acyltransferase (decarboxylating) (EC 2.3.1.41), encoded by CGSSA03_RS20115 and CGSSA03_RS20110.
- 11-methyl-3-oxo-dodecanoyl-ACP + H+ + NADPH ⇌ 11-methyl-3-hydroxy-dodecanoyl-ACP + NADP+ in the cytosol. 11-methyl-3-oxo-dodecanoyl-ACPNADP+ oxidoreductase (EC 1.1.1.100), encoded by CGSSA03_RS16240.
- 11-methyl-3-hydroxy-dodecanoyl-ACP → 11-methyl-trans-dodec-2-enoyl-ACP + H2O in the cytosol. 11-methyl-3-hydroxy-dodecanoyl-ACP hydro-lyase (EC 4.2.1.59), no gene assigned.
- 11-methyl-trans-dodec-2-enoyl-ACP + H+ + NADH → 11-methyl-dodecanoyl-ACP + NAD+ in the cytosol. 11-methyl-trans-dodec-2-enoyl-ACPNAD+ oxidoreductase (A-specific) (EC 1.3.1.9), encoded by CGSSA03_RS19980.
- 11-methyl-dodecanoyl-ACP + H+ + Malonyl-[acyl-carrier protein] → 13-methyl-3-oxo-tetra-decanoyl-ACP + acyl carrier protein + CO2 in the cytosol. 11-methyl-dodecanoyl-ACPmalonyl-[acyl-carrier-protein] C-acyltransferase (decarboxylating) (EC 2.3.1.41), encoded by CGSSA03_RS20110 and CGSSA03_RS20115.
- 13-methyl-3-oxo-tetra-decanoyl-ACP + H+ + NADPH ⇌ 13-methyl-3-hydroxy-tetra-decanoyl-ACP + NADP+ in the cytosol. 13-methyl-3-oxo-tetra-decanoyl-ACPNADP+ oxidoreductase (EC 1.1.1.100), encoded by CGSSA03_RS16240.
- 13-methyl-3-hydroxy-tetra-decanoyl-ACP → 13-methyl-trans-tetra-dec-2-enoyl-ACP + H2O in the cytosol. 13-methyl-3-hydroxy-tetra-decanoyl-ACP hydro-lyase (EC 4.2.1.59), no gene assigned.
- 13-methyl-trans-tetra-dec-2-enoyl-ACP + H+ + NADH → 13-methyl-tetra-decanoyl-ACP + NAD+ in the cytosol. 13-methyl-trans-tetra-dec-2-enoyl-ACPNAD+ oxidoreductase (A-specific) (EC 1.3.1.9), encoded by CGSSA03_RS19980.
- 13-methyl-tetra-decanoyl-ACP + H+ + Malonyl-[acyl-carrier protein] → 15-methyl-3-oxo-hexa-decanoyl-ACP + acyl carrier protein + CO2 in the cytosol. 13-methyl-tetra-decanoyl-ACPmalonyl-[acyl-carrier-protein] C-acyltransferase (decarboxylating) (EC 2.3.1.41), encoded by CGSSA03_RS20115 and CGSSA03_RS20110.
- 15-methyl-3-oxo-hexa-decanoyl-ACP + H+ + NADPH ⇌ 15-methyl-3-hydroxy-hexa-decanoyl-ACP + NADP+ in the cytosol. 15-methyl-3-oxo-hexa-decanoyl-ACPNADP+ oxidoreductase (EC 1.1.1.100), encoded by CGSSA03_RS16240.
- 15-methyl-3-hydroxy-hexa-decanoyl-ACP → 15-methyl-trans-hexa-dec-2-enoyl-ACP + H2O in the cytosol. 15-methyl-3-hydroxy-hexa-decanoyl-ACP hydro-lyase (EC 4.2.1.59), no gene assigned.
- 15-methyl-trans-hexa-dec-2-enoyl-ACP + H+ + NADH → 15-methyl-hexa-decanoyl-ACP + NAD+ in the cytosol. 15-methyl-trans-hexa-dec-2-enoyl-ACPNAD+ oxidoreductase (A-specific) (EC 1.3.1.9), encoded by CGSSA03_RS19980.
- 2-methylbutanoyl-ACP,2-methylbutyryl-ACP + H+ + Malonyl-[acyl-carrier protein] → 4-methyl-3-oxo-hexanoyl-ACP + acyl carrier protein + CO2 in the cytosol. 4-methyl-3-oxo-hexanoyl-ACPmalonyl-[acyl-carrier-protein] C-acyltransferase (decarboxylating) (EC 2.3.1.41), encoded by CGSSA03_RS20110 and CGSSA03_RS20115.
- 4-methyl-3-oxo-hexanoyl-ACP + H+ + NADPH ⇌ 4-methyl-3-hydroxy-hexanoyl-ACP + NADP+ in the cytosol. 4-methyl-3-oxo-hexanoyl-ACPNADP+ oxidoreductase (EC 1.1.1.100), encoded by CGSSA03_RS16240.
- 4-methyl-3-hydroxy-hexanoyl-ACP → 4-methyl-trans-hex-2-enoyl-ACP + H2O in the cytosol. 4-methyl-3-hydroxy-hexanoyl-ACP hydro-lyase (EC 4.2.1.59), no gene assigned.
- 4-methyl-trans-hex-2-enoyl-ACP + H+ + NADH → 4-methyl-hexanoyl-ACP + NAD+ in the cytosol. 4-methyl-trans-hex-2-enoyl-ACPNAD+ oxidoreductase (A-specific) (EC 1.3.1.9), encoded by CGSSA03_RS19980.
- 4-methyl-hexanoyl-ACP + H+ + Malonyl-[acyl-carrier protein] → 6-methyl-3-oxo-octanoyl-ACP + acyl carrier protein + CO2 in the cytosol. 4-methyl-hexanoyl-ACPmalonyl-[acyl-carrier-protein] C-acyltransferase (decarboxylating) (EC 2.3.1.41), encoded by CGSSA03_RS20110 and CGSSA03_RS20115.
- 6-methyl-3-oxo-octanoyl-ACP + H+ + NADPH ⇌ 6-methyl-3-hydroxy-octanoyl-ACP + NADP+ in the cytosol. 6-methyl-3-oxo-octanoyl-ACPNADP+ oxidoreductase (EC 1.1.1.100), encoded by CGSSA03_RS16240.
- 6-methyl-3-hydroxy-octanoyl-ACP → 6-methyl-trans-oct-2-enoyl-ACP + H2O in the cytosol. 6-methyl-3-hydroxy-octanoyl-ACP hydro-lyase (EC 4.2.1.59), no gene assigned.
- 6-methyl-trans-oct-2-enoyl-ACP + H+ + NADH → 6-methyl-octanoyl-ACP + NAD+ in the cytosol. 6-methyl-trans-oct-2-enoyl-ACPNAD+ oxidoreductase (A-specific) (EC 1.3.1.9), encoded by CGSSA03_RS19980.
- 6-methyl-octanoyl-ACP + H+ + Malonyl-[acyl-carrier protein] → 8-methyl-3-oxo-decanoyl-ACP + acyl carrier protein + CO2 in the cytosol. 6-methyl-octanoyl-ACPmalonyl-[acyl-carrier-protein] C-acyltransferase (decarboxylating) (EC 2.3.1.41), encoded by CGSSA03_RS20110 and CGSSA03_RS20115.
- 8-methyl-3-oxo-decanoyl-ACP + H+ + NADPH ⇌ 8-methyl-3-hydroxy-decanoyl-ACP + NADP+ in the cytosol. 8-methyl-3-oxo-decanoyl-ACPNADP+ oxidoreductase (EC 1.1.1.100), encoded by CGSSA03_RS16240.
- 8-methyl-3-hydroxy-decanoyl-ACP → 8-methyl-trans-dec-2-enoyl-ACP + H2O in the cytosol. 8-methyl-3-hydroxy-decanoyl-ACP hydro-lyase (EC 4.2.1.59), no gene assigned.
- 8-methyl-trans-dec-2-enoyl-ACP + H+ + NADH → 8-methyl-decanoyl-ACP + NAD+ in the cytosol. 8-methyl-trans-dec-2-enoyl-ACPNAD+ oxidoreductase (A-specific) (EC 1.3.1.9), encoded by CGSSA03_RS19980.
- 8-methyl-decanoyl-ACP + H+ + Malonyl-[acyl-carrier protein] → 10-methyl-3-oxo-dodecanoyl-ACP + acyl carrier protein + CO2 in the cytosol. 8-methyl-decanoyl-ACPmalonyl-[acyl-carrier-protein] C-acyltransferase (decarboxylating) (EC 2.3.1.41), encoded by CGSSA03_RS20115 and CGSSA03_RS20110.
- 10-methyl-3-oxo-dodecanoyl-ACP + H+ + NADPH ⇌ 10-methyl-3-hydroxy-dodecanoyl-ACP + NADP+ in the cytosol. 10-methyl-3-oxo-dodecanoyl-ACPNADP+ oxidoreductase (EC 1.1.1.100), encoded by CGSSA03_RS16240.
- 10-methyl-3-hydroxy-dodecanoyl-ACP → 10-methyl-trans-dodec-2-enoyl-ACP + H2O in the cytosol. 10-methyl-3-hydroxy-dodecanoyl-ACP hydro-lyase (EC 4.2.1.59), no gene assigned.
- 10-methyl-trans-dodec-2-enoyl-ACP + H+ + NADH → 10-methyl-dodecanoyl-ACP + NAD+ in the cytosol. 10-methyl-trans-dodec-2-enoyl-ACPNAD+ oxidoreductase (A-specific) (EC 1.3.1.9), encoded by CGSSA03_RS19980.
- 10-methyl-dodecanoyl-ACP + H+ + Malonyl-[acyl-carrier protein] → 12-methyl-3-oxo-tetra-decanoyl-ACP + acyl carrier protein + CO2 in the cytosol. 10-methyl-dodecanoyl-ACPmalonyl-[acyl-carrier-protein] C-acyltransferase (decarboxylating) (EC 2.3.1.41), encoded by CGSSA03_RS20110 and CGSSA03_RS20115.
- 12-methyl-3-oxo-tetra-decanoyl-ACP + H+ + NADPH ⇌ 12-methyl-3-hydroxy-tetra-decanoyl-ACP + NADP+ in the cytosol. 12-methyl-3-oxo-tetra-decanoyl-ACPNADP+ oxidoreductase (EC 1.1.1.100), encoded by CGSSA03_RS16240.
- 12-methyl-3-hydroxy-tetra-decanoyl-ACP → 12-methyl-trans-tetra-dec-2-enoyl-ACP + H2O in the cytosol. 12-methyl-3-hydroxy-tetra-decanoyl-ACP hydro-lyase (EC 4.2.1.59), no gene assigned.
- 12-methyl-trans-tetra-dec-2-enoyl-ACP + H+ + NADH → 12-methyl-tetra-decanoyl-ACP + NAD+ in the cytosol. 12-methyl-trans-tetra-dec-2-enoyl-ACPNAD+ oxidoreductase (A-specific) (EC 1.3.1.9), encoded by CGSSA03_RS19980.
- 12-methyl-tetra-decanoyl-ACP + H+ + Malonyl-[acyl-carrier protein] → 14-methyl-3-oxo-hexa-decanoyl-ACP + acyl carrier protein + CO2 in the cytosol. 12-methyl-tetra-decanoyl-ACPmalonyl-[acyl-carrier-protein] C-acyltransferase (decarboxylating) (EC 2.3.1.41), encoded by CGSSA03_RS20115 and CGSSA03_RS20110.
- 14-methyl-3-oxo-hexa-decanoyl-ACP + H+ + NADPH ⇌ 14-methyl-3-hydroxy-hexa-decanoyl-ACP + NADP+ in the cytosol. 14-methyl-3-oxo-hexa-decanoyl-ACPNADP+ oxidoreductase (EC 1.1.1.100), encoded by CGSSA03_RS16240.
- 14-methyl-3-hydroxy-hexa-decanoyl-ACP → 14-methyl-trans-hexa-dec-2-enoyl-ACP + H2O in the cytosol. 14-methyl-3-hydroxy-hexa-decanoyl-ACP hydro-lyase (EC 4.2.1.59), no gene assigned.
- 14-methyl-trans-hexa-dec-2-enoyl-ACP + H+ + NADH → 14-methyl-hexa-decanoyl-ACP + NAD+ in the cytosol. 14-methyl-trans-hexa-dec-2-enoyl-ACPNAD+ oxidoreductase (A-specific) (EC 1.3.1.9), encoded by CGSSA03_RS19980.
- H+ + NADH + trans-Oct-2-enoyl-CoA → NAD+ + Octanoyl-CoA (n-C8:0CoA) in the cytosol. acyl-CoA dehydrogenase (octanoyl-CoA), reversed (EC 1.3.8.7, 1.3.8.8), encoded by CGSSA03_RS23005 or CGSSA03_RS20565.
- trans-Dec-2-enoyl-CoA + H+ + NADH → Decanoyl-CoA (n-C10:0CoA) + NAD+ in the cytosol. acyl-CoA dehydrogenase (decanoyl-CoA), reversed (EC 1.3.8.7, 1.3.8.8), encoded by CGSSA03_RS20565 or CGSSA03_RS23005.
- trans-Dodec-2-enoyl-CoA + H+ + NADH → Dodecanoyl-CoA (n-C12:0CoA) + NAD+ in the cytosol. acyl-CoA dehydrogenase (dodecanoyl-CoA), reversed (EC 1.3.8.7, 1.3.8.8), encoded by CGSSA03_RS23005 or CGSSA03_RS20565.
- H+ + NADH + trans-Tetradec-2-enoyl-CoA → NAD+ + Tetradecanoyl-CoA (n-C14:0CoA) in the cytosol. acyl-CoA dehydrogenase (tetradecanoyl-CoA), reversed (EC 1.3.8.7, 1.3.8.8), encoded by CGSSA03_RS23005 or CGSSA03_RS20565.
- H+ + trans-Hexadec-2-enoyl-CoA + NADH → NAD+ + Palmitoyl-CoA (n-C16:0CoA) in the cytosol. acyl-CoA dehydrogenase (hexadecanoyl-CoA), irreversible (EC 1.3.8.7, 1.3.8.8), encoded by CGSSA03_RS20565 or CGSSA03_RS23005.
- 10-methyl-trans-undec-2-enoyl-ACP + H+ + NADH → 10-methyl-undecanoyl-ACP + NAD+ in the cytosol. 10-methyl-trans-undec-2-enoyl-ACPNAD+ oxidoreductase (A-specific) (EC 1.3.1.9), encoded by CGSSA03_RS19980.
- 10-methyl-undecanoyl-ACP + H+ + Malonyl-[acyl-carrier protein] → 12-methyl-3-oxo-tridecanoyl-ACP + acyl carrier protein + CO2 in the cytosol. 10-methyl-undecanoyl-ACPmalonyl-[acyl-carrier-protein] C-acyltransferase (decarboxylating) (EC 2.3.1.41), encoded by CGSSA03_RS20110 and CGSSA03_RS20115.
- 12-methyl-3-oxo-tridecanoyl-ACP + H+ + NADPH ⇌ 12-methyl-3-hydroxy-tridecanoyl-ACP + NADP+ in the cytosol. 12-methyl-3-oxo-tridecanoyl-ACPNADP+ oxidoreductase (EC 1.1.1.100), encoded by CGSSA03_RS16240.
- 12-methyl-trans-tridec-2-enoyl-ACP + H+ + NADH → 12-methyl-tridecanoyl-ACP + NAD+ in the cytosol. 12-methyl-trans-tridec-2-enoyl-ACPNAD+ oxidoreductase (A-specific) (EC 1.3.1.9), encoded by CGSSA03_RS19980.
- 12-methyl-tridecanoyl-ACP + H+ + Malonyl-[acyl-carrier protein] → 14-methyl-3-oxo-pentadecanoyl-ACP + acyl carrier protein + CO2 in the cytosol. 12-methyl-tridecanoyl-ACPmalonyl-[acyl-carrier-protein] C-acyltransferase (decarboxylating) (EC 2.3.1.41), encoded by CGSSA03_RS20110 and CGSSA03_RS20115.
- 14-methyl-3-oxo-pentadecanoyl-ACP + H+ + NADPH ⇌ 14-methyl-3-hydroxy-pentadecanoyl-ACP + NADP+ in the cytosol. 14-methyl-3-oxo-pentadecanoyl-ACPNADP+ oxidoreductase (EC 1.1.1.100), encoded by CGSSA03_RS16240.
- 14-methyl-trans-pentadec-2-enoyl-ACP + H+ + NADH → 14-methyl-pentadecanoyl-ACP + NAD+ in the cytosol. 14-methyl-trans-pentadec-2-enoyl-ACPNAD+ oxidoreductase (A-specific) (EC 1.3.1.9), encoded by CGSSA03_RS19980.
- 4-methyl-trans-pent-2-enoyl-ACP + H+ + NADH → 4-methyl-pentanoyl-ACP + NAD+ in the cytosol. 4-methyl-trans-pent-2-enoyl-ACPNAD+ oxidoreductase (A-specific) (EC 1.3.1.9), encoded by CGSSA03_RS19980.
- 4-methyl-pentanoyl-ACP + H+ + Malonyl-[acyl-carrier protein] → 6-methyl-3-oxo-heptanoyl-ACP + acyl carrier protein + CO2 in the cytosol. 4-methyl-pentanoyl-ACPmalonyl-[acyl-carrier-protein] C-acyltransferase (decarboxylating) (EC 2.3.1.41), encoded by CGSSA03_RS20115 and CGSSA03_RS20110.
- 6-methyl-3-oxo-heptanoyl-ACP + H+ + NADPH ⇌ 6-methyl-3-hydroxy-heptanoyl-ACP + NADP+ in the cytosol. 6-methyl-3-oxo-heptanoyl-ACPNADP+ oxidoreductase (EC 1.1.1.100), encoded by CGSSA03_RS16240.
- 6-methyl-trans-hept-2-enoyl-ACP + H+ + NADH → 6-methyl-heptanoyl-ACP + NAD+ in the cytosol. 6-methyl-trans-hept-2-enoyl-ACPNAD+ oxidoreductase (A-specific) (EC 1.3.1.9), encoded by CGSSA03_RS19980.
- 6-methyl-heptanoyl-ACP + H+ + Malonyl-[acyl-carrier protein] → 8-methyl-3-oxo-nonanoyl-ACP + acyl carrier protein + CO2 in the cytosol. 6-methyl-heptanoyl-ACPmalonyl-[acyl-carrier-protein] C-acyltransferase (decarboxylating) (EC 2.3.1.41), encoded by CGSSA03_RS20115 and CGSSA03_RS20110.
- 8-methyl-3-oxo-nonanoyl-ACP + H+ + NADPH ⇌ 8-methyl-3-hydroxy-nonanoyl-ACP + NADP+ in the cytosol. 8-methyl-3-oxo-nonanoyl-ACPNADP+ oxidoreductase (EC 1.1.1.100), encoded by CGSSA03_RS16240.
- 8-methyl-trans-non-2-enoyl-ACP + H+ + NADH → 8-methyl-nonanoyl-ACP + NAD+ in the cytosol. 8-methyl-trans-non-2-enoyl-ACPNAD+ oxidoreductase (A-specific) (EC 1.3.1.9), encoded by CGSSA03_RS19980.
- 8-methyl-nonanoyl-ACP + H+ + Malonyl-[acyl-carrier protein] → 10-methyl-3-oxo-undecanoyl-ACP + acyl carrier protein + CO2 in the cytosol. 8-methyl-nonanoyl-ACPmalonyl-[acyl-carrier-protein] C-acyltransferase (decarboxylating) (EC 2.3.1.41), encoded by CGSSA03_RS20110 and CGSSA03_RS20115.
- 10-methyl-3-oxo-undecanoyl-ACP + H+ + NADPH ⇌ 10-methyl-3-hydroxy-undecanoyl-ACP + NADP+ in the cytosol. 10-methyl-3-oxo-undecanoyl-ACPNADP+ oxidoreductase (EC 1.1.1.100), encoded by CGSSA03_RS16240.
- 2-methylcrotonoyl-CoA(4-) + H2O ⇌ (2S,3S)-3-hydroxy-2-methylbutanoyl-CoA(4-) in the cytosol. 2-Methylprop-2-enoyl-CoA (2-Methylbut-2-enoyl-CoA) (EC 4.2.1.17), encoded by CGSSA03_RS20845.
- (2S,3S)-3-hydroxy-2-methylbutanoyl-CoA(4-) + NAD+ ⇌ 2-methylacetoacetyl-CoA(4-) + H+ + NADH in the cytosol. 3-hydroxyacyl-CoA dehydrogenase (2-Methylacetoacetyl-CoA) (EC 1.1.1.35), encoded by (CGSSA03_RS27595 or CGSSA03_RS20845) and CGSSA03_RS20845.
- ATP + CoA + tetradecanoate (n-C14:0) → AMP + Diphosphate + Tetradecanoyl-CoA (n-C14:0CoA) in the cytosol. Fatty-Acid- Coenzyme A Ligase (Tetradecanoate) (EC 6.2.1.3), encoded by CGSSA03_RS20855 or CGSSA03_RS20580 or CGSSA03_RS26850.
- ATP + CoA + Hexadecanoate (n-C16:0) → AMP + Palmitoyl-CoA (n-C16:0CoA) + Diphosphate in the cytosol. C160 Fatty Acid Activation (EC 6.2.1.3), encoded by CGSSA03_RS26850 or CGSSA03_RS20580 or CGSSA03_RS20855.
- ATP + CoA + Hexadecenoate (n-C16:1) ⇌ AMP + Hexadecenoyl-CoA (n-C16:1CoA) + Diphosphate in the cytosol. Fatty-Acid- Coenzyme A Ligase (Hexadecenoate), encoded by CGSSA03_RS26850 or CGSSA03_RS20580 or CGSSA03_RS20855.
- ATP + CoA + octadecanoate (n-C18:0) → AMP + Diphosphate + Stearoyl-CoA (n-C18:0CoA) in the cytosol. C180 Fatty Acid Activation (EC 6.2.1.3), encoded by CGSSA03_RS20855 or CGSSA03_RS26850 or CGSSA03_RS20580.
- ATP + CoA + octadecenoate (n-C18:1) → AMP + Octadecenoyl-CoA (n-C18:1CoA) + Diphosphate in the cytosol. C181 Fatty Acid Activation (EC 6.2.1.3), encoded by CGSSA03_RS26850 or CGSSA03_RS20580 or CGSSA03_RS20855.
- ATP + CoA + Fatty acid (Anteiso-C15:0) ⇌ fa4coa,Anteiso-C15:0 CoA Anteisopentadecanoyl-CoA + AMP + Diphosphate in the cytosol. fatty-acid--CoA ligase (ANTEISO15) (EC 6.2.1.3), encoded by CGSSA03_RS20855 or CGSSA03_RS26850 or CGSSA03_RS20580.
- ATP + CoA + Fatty acid (Anteiso-C17:0) ⇌ fa12coa,Anteiso-C17:0 CoA Anteisoheptadecanoyl-CoA + AMP + Diphosphate in the cytosol. fatty-acid--CoA ligase (ANTEISO17) (EC 6.2.1.3), encoded by CGSSA03_RS20580 or CGSSA03_RS26850 or CGSSA03_RS20855.
- ATP + CoA + Fatty acid (Iso-C14:0) ⇌ AMP + fa1coa,Iso-C14:0 CoA Isotetradecanoyl-CoA + Diphosphate in the cytosol. fatty-acid--CoA ligase (ISO14) (EC 6.2.1.3), encoded by CGSSA03_RS26850 or CGSSA03_RS20580 or CGSSA03_RS20855.
- ATP + CoA + Fatty acid (Iso-C15:0) ⇌ AMP + fa3coa,Iso-C15:0 CoA Isopentadecanoyl-CoA + Diphosphate in the cytosol. fatty-acid--CoA ligase (ISO15) (EC 6.2.1.3), encoded by CGSSA03_RS20580 or CGSSA03_RS26850 or CGSSA03_RS20855.
- ATP + CoA + Fatty acid (iso-C16:0) ⇌ AMP + fa6coa,Iso-C16:0 CoA Isohexadecanoyl-CoA + Diphosphate in the cytosol. fatty-acid--CoA ligase (ISO16) (EC 6.2.1.3), encoded by CGSSA03_RS20855 or CGSSA03_RS26850 or CGSSA03_RS20580.
- ATP + CoA + Fatty acid (Iso-C17:0) ⇌ AMP + fa11coa, Iso-C17:0 CoA Isoheptadecanoyl-CoA + Diphosphate in the cytosol. fatty-acid--CoA ligase (ISO17) (EC 6.2.1.3), encoded by CGSSA03_RS20855 or CGSSA03_RS26850 or CGSSA03_RS20580.
- Acetoacetyl-CoA + H+ + NADH ⇌ (S)-3-hydroxybutanoyl-CoA(4-) + NAD+ in the cytosol. 3-hydroxyacyl-CoA dehydrogenase (acetoacetyl-CoA) (EC 1.1.1.35), encoded by CGSSA03_RS20845 and (CGSSA03_RS27595 or CGSSA03_RS20845).
- 3-Oxohexanoyl-CoA + H+ + NADH ⇌ (S)-3-Hydroxyhexanoyl-CoA + NAD+ in the cytosol. 3-hydroxyacyl-CoA dehydrogenase (3-oxohexanoyl-CoA) (EC 1.1.1.35), encoded by (CGSSA03_RS20845 or CGSSA03_RS27595) and CGSSA03_RS20845.
- 3-Oxooctanoyl-CoA + H+ + NADH ⇌ (S)-3-Hydroxyoctanoyl-CoA + NAD+ in the cytosol. 3-hydroxyacyl-CoA dehydrogenase (3-oxooctanoyl-CoA) (EC 1.1.1.35), encoded by CGSSA03_RS20845 and (CGSSA03_RS27595 or CGSSA03_RS20845).
- 3-Oxodecanoyl-CoA + H+ + NADH ⇌ (S)-3-Hydroxydecanoyl-CoA + NAD+ in the cytosol. 3-hydroxyacyl-CoA dehydrogenase (3-oxodecanoyl-CoA) (EC 1.1.1.35), encoded by CGSSA03_RS20845 and (CGSSA03_RS27595 or CGSSA03_RS20845).
- 3-Oxododecanoyl-CoA + H+ + NADH ⇌ (S)-3-Hydroxydodecanoyl-CoA + NAD+ in the cytosol. 3-hydroxyacyl-CoA dehydrogenase (3-oxododecanoyl-CoA) (EC 1.1.1.35), encoded by (CGSSA03_RS27595 or CGSSA03_RS20845) and CGSSA03_RS20845.
- 3-Oxotetradecanoyl-CoA + H+ + NADH ⇌ (S)-3-Hydroxytetradecanoyl-CoA + NAD+ in the cytosol. 3-hydroxyacyl-CoA dehydrogenase (3-oxotetradecanoyl-CoA) (EC 1.1.1.35), encoded by (CGSSA03_RS20845 or CGSSA03_RS27595) and CGSSA03_RS20845.
- 3-oxopalmitoyl-CoA(4-) + H+ + NADH ⇌ (S)-3-Hydroxyhexadecanoyl-CoA + NAD+ in the cytosol. 3-hydroxyacyl-CoA dehydrogenase (3-oxohexadecanoyl-CoA) (EC 1.1.1.35), encoded by CGSSA03_RS20845 and (CGSSA03_RS20845 or CGSSA03_RS27595).
- (3S)-3-Hydroxyadipyl-CoA + NAD+ → H+ + NADH + 3-Oxoadipyl-CoA in the cytosol. 3-hydroxyadipyl-CoA dehydrogenase (NADH) (EC 1.1.1.35), encoded by CGSSA03_RS20845 and (CGSSA03_RS20845 or CGSSA03_RS27595).
- Acetyl-ACP + H+ + Malonyl-[acyl-carrier protein] → acyl carrier protein + Acetoacetyl-ACP + CO2 in the cytosol. beta-ketoacyl-ACP synthase (EC 2.3.1.41), encoded by CGSSA03_RS20115 and CGSSA03_RS20110.
- Acetoacetyl-ACP + H+ + NADPH ⇌ (3R)-3-Hydroxyacyl-[acyl-carrier protein] + NADP+ in the cytosol. 3-oxoacyl-[acyl-carrier-protein] reductase (n-C4:0) (EC 1.1.1.100), encoded by CGSSA03_RS16240.
- (3R)-3-Hydroxyacyl-[acyl-carrier protein] → But-2-enoyl-[acyl-carrier protein] + H2O in the cytosol. 3-hydroxyacyl-[acyl-carrier-protein] dehydratase (n-C4:0) (EC 4.2.1.59), no gene assigned.
- But-2-enoyl-[acyl-carrier protein] + H+ + NADH → Butyryl-ACP (n-C4:0ACP) + NAD+ in the cytosol. enoyl-[acyl-carrier-protein] reductase (NADH) (n-C4:0) (EC 1.3.1.9), encoded by CGSSA03_RS19980.
- Butyryl-ACP (n-C4:0ACP) + H+ + Malonyl-[acyl-carrier protein] → 3-Oxohexanoyl-[acyl-carrier protein] + acyl carrier protein + CO2 in the cytosol. 3-oxoacyl-[acyl-carrier-protein] synthase (n-C6:0) (EC 2.3.1.41), encoded by CGSSA03_RS20110 and CGSSA03_RS20115.
- 3-Oxohexanoyl-[acyl-carrier protein] + H+ + NADPH ⇌ (R)-3-Hydroxyhexanoyl-[acyl-carrier protein] + NADP+ in the cytosol. 3-oxoacyl-[acyl-carrier-protein] reductase (n-C6:0) (EC 1.1.1.100), encoded by CGSSA03_RS16240.
- (R)-3-Hydroxyhexanoyl-[acyl-carrier protein] → H2O + trans-Hex-2-enoyl-[acyl-carrier protein] in the cytosol. 3-hydroxyacyl-[acyl-carrier-protein] dehydratase (n-C6:0) (EC 4.2.1.59), no gene assigned.
- H+ + NADH + trans-Hex-2-enoyl-[acyl-carrier protein] → Hexanoyl-ACP (n-C6:0ACP) + NAD+ in the cytosol. enoyl-[acyl-carrier-protein] reductase (NADH) (n-C6:0) (EC 1.3.1.9), encoded by CGSSA03_RS19980.
- H+ + Hexanoyl-ACP (n-C6:0ACP) + Malonyl-[acyl-carrier protein] → 3-Oxooctanoyl-[acyl-carrier protein] + acyl carrier protein + CO2 in the cytosol. 3-oxoacyl-[acyl-carrier-protein] synthase (n-C8:0) (EC 2.3.1.41), encoded by CGSSA03_RS20115 and CGSSA03_RS20110.
- 3-Oxooctanoyl-[acyl-carrier protein] + H+ + NADPH ⇌ (R)-3-Hydroxyoctanoyl-[acyl-carrier protein] + NADP+ in the cytosol. 3-oxoacyl-[acyl-carrier-protein] reductase (n-C8:0) (EC 1.1.1.100), encoded by CGSSA03_RS16240.
- (R)-3-Hydroxyoctanoyl-[acyl-carrier protein] → H2O + trans-Oct-2-enoyl-[acyl-carrier protein] in the cytosol. 3-hydroxyacyl-[acyl-carrier-protein] dehydratase (n-C8:0) (EC 4.2.1.59), no gene assigned.
- H+ + NADH + trans-Oct-2-enoyl-[acyl-carrier protein] → NAD+ + Octanoyl-ACP (n-C8:0ACP) in the cytosol. enoyl-[acyl-carrier-protein] reductase (NADH) (n-C8:0) (EC 1.3.1.9), encoded by CGSSA03_RS19980.
- H+ + Malonyl-[acyl-carrier protein] + Octanoyl-ACP (n-C8:0ACP) → 3-Oxodecanoyl-[acyl-carrier protein] + acyl carrier protein + CO2 in the cytosol. 3-oxoacyl-[acyl-carrier-protein] synthase (n-C10:0) (EC 2.3.1.41), encoded by CGSSA03_RS20110 and CGSSA03_RS20115.
- 3-Oxodecanoyl-[acyl-carrier protein] + H+ + NADPH ⇌ (R)-3-Hydroxydecanoyl-[acyl-carrier protein] + NADP+ in the cytosol. 3-oxoacyl-[acyl-carrier-protein] reductase (n-C10:0) (EC 1.1.1.100), encoded by CGSSA03_RS16240.
- (R)-3-Hydroxydecanoyl-[acyl-carrier protein] → H2O + trans-Dec-2-enoyl-[acyl-carrier protein] in the cytosol. 3-hydroxyacyl-[acyl-carrier-protein] dehydratase (n-C10:0) (EC 4.2.1.59), no gene assigned.
- H+ + NADH + trans-Dec-2-enoyl-[acyl-carrier protein] → Decanoyl-ACP (n-C10:0ACP) + NAD+ in the cytosol. enoyl-[acyl-carrier-protein] reductase (NADH) (n-C10:0) (EC 1.3.1.9), encoded by CGSSA03_RS19980.
- Decanoyl-ACP (n-C10:0ACP) + H+ + Malonyl-[acyl-carrier protein] → 3-Oxododecanoyl-[acyl-carrier protein] + acyl carrier protein + CO2 in the cytosol. 3-oxoacyl-[acyl-carrier-protein] synthase (n-C12:0) (EC 2.3.1.41), encoded by CGSSA03_RS20115 and CGSSA03_RS20110.
- 3-Oxododecanoyl-[acyl-carrier protein] + H+ + NADPH ⇌ (R)-3-Hydroxydodecanoyl-[acyl-carrier protein] + NADP+ in the cytosol. 3-oxoacyl-[acyl-carrier-protein] reductase (n-C12:0) (EC 1.1.1.100), encoded by CGSSA03_RS16240.
- (R)-3-Hydroxydodecanoyl-[acyl-carrier protein] → H2O + trans-Dodec-2-enoyl-[acyl-carrier protein] in the cytosol. 3-hydroxyacyl-[acyl-carrier-protein] dehydratase (n-C12:0) (EC 4.2.1.59), no gene assigned.
- H+ + NADH + trans-Dodec-2-enoyl-[acyl-carrier protein] → Dodecanoyl-ACP (n-C12:0ACP) + NAD+ in the cytosol. enoyl-[acyl-carrier-protein] reductase (NADH) (n-C12:0) (EC 1.3.1.9), encoded by CGSSA03_RS19980.
- Dodecanoyl-ACP (n-C12:0ACP) + H+ + Malonyl-[acyl-carrier protein] → 3-Oxotetradecanoyl-[acyl-carrier protein] + acyl carrier protein + CO2 in the cytosol. 3-oxoacyl-[acyl-carrier-protein] synthase (n-C14:0) (EC 2.3.1.41), encoded by CGSSA03_RS20115 and CGSSA03_RS20110.
- 3-Oxotetradecanoyl-[acyl-carrier protein] + H+ + NADPH ⇌ (R)-3-Hydroxytetradecanoyl-[acyl-carrier protein] + NADP+ in the cytosol. 3-oxoacyl-[acyl-carrier-protein] reductase (n-C14:0) (EC 1.1.1.100), encoded by CGSSA03_RS16240.
- (R)-3-Hydroxytetradecanoyl-[acyl-carrier protein] → H2O + trans-Tetradec-2-enoyl-[acyl-carrier protein] in the cytosol. 3-hydroxyacyl-[acyl-carrier-protein] dehydratase (n-C14:0) (EC 4.2.1.59), no gene assigned.
- H+ + NADH + trans-Tetradec-2-enoyl-[acyl-carrier protein] → Myristoyl-ACP (n-C14:0ACP) + NAD+ in the cytosol. enoyl-[acyl-carrier-protein] reductase (NADH) (n-C14:0) (EC 1.3.1.9), encoded by CGSSA03_RS19980.
- H+ + Malonyl-[acyl-carrier protein] + Myristoyl-ACP (n-C14:0ACP) → 3-Oxohexadecanoyl-[acyl-carrier protein] + acyl carrier protein + CO2 in the cytosol. 3-oxoacyl-[acyl-carrier-protein] synthase (n-C16:0) (EC 2.3.1.41), encoded by CGSSA03_RS20110 and CGSSA03_RS20115.
- 3-Oxohexadecanoyl-[acyl-carrier protein] + H+ + NADPH ⇌ R-3-hydroxypalmitoyl-[acyl-carrier protein] + NADP+ in the cytosol. 3-oxoacyl-[acyl-carrier-protein] reductase (n-C16:0) (EC 1.1.1.100), encoded by CGSSA03_RS16240.
- R-3-hydroxypalmitoyl-[acyl-carrier protein] → H2O + trans-Hexadec-2-enoyl-[acyl-carrier protein] in the cytosol. 3-hydroxyacyl-[acyl-carrier-protein] dehydratase (n-C16:0) (EC 4.2.1.59), no gene assigned.
- H+ + NADH + trans-Hexadec-2-enoyl-[acyl-carrier protein] → NAD+ + Palmitoyl-ACP (n-C16:0ACP) in the cytosol. enoyl-[acyl-carrier-protein] reductase (NADH) (n-C16:0) (EC 1.3.1.9), encoded by CGSSA03_RS19980.
- H+ + Malonyl-[acyl-carrier protein] + Palmitoyl-ACP (n-C16:0ACP) → 3-Oxooctadecanoyl-[acyl-carrier protein] + acyl carrier protein + CO2 in the cytosol. 3-oxoacyl-[acyl-carrier-protein] synthase (n-C18:0) (EC 2.3.1.41), encoded by CGSSA03_RS20115 and CGSSA03_RS20110.
- 3-Oxooctadecanoyl-[acyl-carrier protein] + H+ + NADPH ⇌ (R)-3-Hydroxyoctadecanoyl-[acyl-carrier protein] + NADP+ in the cytosol. 3-oxoacyl-[acyl-carrier-protein] reductase (n-C18:0) (EC 1.1.1.100), encoded by CGSSA03_RS16240.
- (R)-3-Hydroxyoctadecanoyl-[acyl-carrier protein] → H2O + trans-octadec-2-enoyl-[acyl-carrier protein] in the cytosol. 3-hydroxyacyl-[acyl-carrier-protein] dehydratase (n-C18:0) (EC 4.2.1.59), no gene assigned.
- H+ + NADH + trans-octadec-2-enoyl-[acyl-carrier protein] → NAD+ + Octadecanoyl-ACP (n-C18:0ACP) in the cytosol. enoyl-[acyl-carrier-protein] reductase (NADH) (n-C18:0) (EC 1.3.1.9), encoded by CGSSA03_RS19980.

Genes: CGSSA03_RS16240, CGSSA03_RS20110, CGSSA03_RS20115, CGSSA03_RS23005, CGSSA03_RS20565, CGSSA03_RS19980, CGSSA03_RS20845, CGSSA03_RS20855, CGSSA03_RS20580, CGSSA03_RS26850, CGSSA03_RS27595

Subsystem: Fatty acid synthesis